Cardiolipin Biosynthesis CL(16:1(9Z)/16:1(9Z)/18:1(9Z)/20:4(8Z,11Z,14Z,17Z)) (SMP0083952, PW084970)

Organism: Caenorhabditis elegans
Category: Metabolic

Summary:
Cardiolipin (CL) is an important component of the inner mitochondrial membrane where it constitutes about 20% of the total lipid composition. It is essential for the optimal function of numerous enzymes that are involved in mitochondrial energy metabolism (Wikipedia). Cardiolipin biosynthesis occurs mainly in the mitochondria, but there also exists an alternative synthesis route for CDP-diacylglycerol that takes place in the endoplasmic reticulum. This second route may supplement this pathway. All membrane-localized enzymes are coloured dark green in the image. First, dihydroxyacetone phosphate (or glycerone phosphate) from glycolysis is used by the cytosolic enzyme glycerol-3-phosphate dehydrogenase [NAD(+)] to synthesize sn-glycerol 3-phosphate. Second, the mitochondrial outer membrane enzyme glycerol-3-phosphate acyltransferase esterifies an acyl-group to the sn-1 position of sn-glycerol 3-phosphate to form 1-acyl-sn-glycerol 3-phosphate (lysophosphatidic acid or LPA). Third, the enzyme 1-acyl-sn-glycerol-3-phosphate acyltransferase converts LPA into phosphatidic acid (PA or 1,2-diacyl-sn-glycerol 3-phosphate) by esterifying an acyl-group to the sn-2 position of the glycerol backbone. PA is then transferred to the inner mitochondrial membrane to continue cardiolipin synthesis. Fourth, magnesium-dependent phosphatidate cytidylyltransferase catalyzes the conversion of PA into CDP-diacylglycerol. Fifth, CDP-diacylglycerol--glycerol-3-phosphate 3-phosphatidyltransferase synthesizes phosphatidylglycerophosphate (PGP). Sixth, phosphatidylglycerophosphatase and protein-tyrosine phosphatase dephosphorylates PGP to form phosphatidylglycerol (PG). Last, cardiolipin synthase catalyzes the synthesis of cardiolipin by transferring a phosphatidyl group from a second CDP-diacylglycerol to PG.

Reactions and transport:
1. NADH + Dihydroxyacetone phosphate + Hydrogen Ion => NAD + Glycerol 3-phosphate; catalysed by Glycerol-3-phosphate dehydrogenase [NAD(+)], cytoplasmic (gpdh-2)
2. Palmitoleyl-CoA + Glycerol 3-phosphate => Coenzyme A + LPA(16:1(9Z)/0:0); catalysed by Probable glycerol-3-phosphate acyltransferase, mitochondrial (acl-6)
3. LPA(16:1(9Z)/0:0) + Palmitoleyl-CoA => Coenzyme A + PA(16:1(9Z)/16:1(9Z)); catalysed by Putative 1-acyl-sn-glycerol-3-phosphate acyltransferase acl-1 (acl-1)
4. Transport: PA(16:1(9Z)/16:1(9Z)) [Mitochondrial Outer Membrane] => PA(16:1(9Z)/16:1(9Z)) [Mitochondrial Inner Membrane]
5. Cytidine triphosphate + PA(16:1(9Z)/16:1(9Z)) => CDP-DG(16:1(9Z)/16:1(9Z)) + Pyrophosphate; catalysed by Phosphatidate cytidylyltransferase (cdgs-1); EC 2.7.7.41
6. CDP-DG(16:1(9Z)/16:1(9Z)) + Glycerol 3-phosphate => Cytidine monophosphate + PGP(16:1(9Z)/16:1(9Z)); catalysed by CDP-diacylglycerol--glycerol-3-phosphate 3-phosphatidyltransferase (pgs-1); EC 2.7.8.5
7. PGP(16:1(9Z)/16:1(9Z)) + Water => PG(16:1(9Z)/16:1(9Z)) + Phosphate; catalysed by Uncharacterized protein (F13D11.3)
8. PG(16:1(9Z)/16:1(9Z)) + CDP-DG(18:1(9Z)/20:4(8Z,11Z,14Z,17Z)) => Cytidine monophosphate + CL(16:1(9Z)/16:1(9Z)/18:1(9Z)/20:4(8Z,11Z,14Z,17Z)); catalysed by Probable cardiolipin synthase (CMP-forming) (crls-1)

Linked pathways:
Glycolysis via Dihydroxyacetone phosphate

Proteins:
Probable glycerol-3-phosphate dehydrogenase 2 (gpdh-2, P34517); Probable cardiolipin synthase (CMP-forming) (crls-1, O01916); Uncharacterized protein (F13D11.3, Q19388); CDP-diacylglycerol--glycerol-3-phosphate 3-phosphatidyltransferase (pgs-1, Q9BL79); Phosphatidate cytidylyltransferase (cdgs-1, P53439); Putative 1-acyl-sn-glycerol-3-phosphate acyltransferase acl-1 (acl-1, Q93841); Probable glycerol-3-phosphate acyltransferase, mitochondrial (acl-6, Q22949)

Metabolites:
CDP-DG(16:1(9Z)/16:1(9Z)); CDP-DG(18:1(9Z)/20:4(8Z,11Z,14Z,17Z)); CL(16:1(9Z)/16:1(9Z)/18:1(9Z)/20:4(8Z,11Z,14Z,17Z)); Coenzyme A; Cytidine monophosphate; Cytidine triphosphate; Dihydroxyacetone phosphate; Glycerol 3-phosphate; Hydrogen Ion; LPA(16:1(9Z)/0:0); NAD; NADH; PA(16:1(9Z)/16:1(9Z)); PG(16:1(9Z)/16:1(9Z)); PGP(16:1(9Z)/16:1(9Z)); Palmitoleyl-CoA; Phosphate; Pyrophosphate; Water